One subsystem of KBase model GCF_000803645.1, a genome-scale metabolic model of Sphingopyxis fribergensis: 9 reactions and 11 genes.
The model file names no subsystems; reactions are grouped by the subsystem or pathway that their identifiers have in BiGG, VMH, KEGG or MetaCyc, so a group may be only a fragment of its pathway.

reaction | equation | compartment | EC | gene rule | PMID
phosphate:oxaloacetate carboxy-lyase (adding phosphate;phosphoenolpyruvate-forming) | Phosphate + Oxaloacetate + H+ ⇌ H2O + CO2 + Phosphoenolpyruvate | cytosol | 4.1.1.31 | SKP52_RS19130 | -
ATP:pyruvate,phosphate phosphotransferase | ATP + Phosphate + Pyruvate ⇌ PPi + AMP + Phosphoenolpyruvate + 2 H+ | cytosol | 2.7.9.1 | SKP52_RS10575 | -
(S)-Lactaldehyde:NADP+ oxidoreductase | NADP + L-Lactaldehyde ⇌ NADPH + H+ + 2-Oxopropanal | cytosol | 1.1.1.283, 1.2.1.49 | SKP52_RS08800 | -
(R)-S-Lactoylglutathione methylglyoxal-lyase (isomerizing) | (R)-S-Lactoylglutathione ⇌ GSH + 2-Oxopropanal | cytosol | 4.4.1.5 | SKP52_RS00520 and SKP52_RS05015 | -
(S)-lactaldehyde:NAD+ oxidoreductase | H2O + NAD + L-Lactaldehyde ⇌ NADH + 2 H+ + L-Lactate | cytosol | 1.2.1.-, 1.2.1.21, 1.2.1.22 | SKP52_RS16065 or SKP52_RS17700 | -
(S)-Lactate:ferricytochrome-c 2-oxidoreductase | 2 Cytochrome c3+ + L-Lactate ⇌ Pyruvate + 2 H+ + 2 Cytochrome c2+ | cytosol | 1.1.2.3 | SKP52_RS16350 | -
(R)-S-Lactoylglutathione hydrolase | H2O + (R)-S-Lactoylglutathione → GSH + H+ + D-Lactate | cytosol | 3.1.2.6 | SKP52_RS05005 | -
acetyl-CoA:glyoxylate C-acetyltransferase (thioester-hydrolysing, carboxymethyl-forming) | H2O + Acetyl-CoA + Glyoxalate → CoA + H+ + L-Malate | cytosol | 2.3.3.9, 4.1.3.2 | SKP52_RS15025 | -
(S)-Malate:NADP+ oxidoreductase(oxaloacetate-decarboxylating) | NADP + L-Malate → NADPH + CO2 + Pyruvate | cytosol | 1.1.1.40 | SKP52_RS20815 | -

Genes: SKP52_RS19130, SKP52_RS08800, SKP52_RS16350, SKP52_RS16065, SKP52_RS17700, SKP52_RS10575, SKP52_RS20815, SKP52_RS05005, SKP52_RS15025, SKP52_RS00520, SKP52_RS05015

Subsystem: Pyruvate metabolism